Pathway: Metabolic pathways - Rhincodon typus (whale shark) (part 9 of 12)
KEGG pathway rtp01100
Organism: Rhincodon typus (whale shark) (Eukaryotes > Animals > other Vertebrates > Cartilaginous fishes)
Projected from a reference pathway through KEGG orthologs, so not all of it need apply to this organism.

Further reactions:
  Indole-3-acetaldehyde <=> Indole-3-acetate. Indole-3-acetaldehyde + NAD+ + H2O <=> Indole-3-acetate + NADH + H+ (R02678, EC 1.2.1.3). Catalysed by aldehyde dehydrogenase (NAD+): 109919973, 109928755, 109934852; aldehyde dehydrogenase family 9 member A1: aldh9a1a.1; aldehyde dehydrogenase family 7 member A1: 109914520.
  Formylanthranilate <=> Anthranilate. Formylanthranilate + H2O <=> Formate + Anthranilate (R00988, EC 3.5.1.9). Catalysed by arylformamidase: afmid.
  L-Kynurenine <=> 4-(2-Aminophenyl)-2,4-dioxobutanoate. L-Kynurenine + 2-Oxoglutarate <=> 4-(2-Aminophenyl)-2,4-dioxobutanoate + L-Glutamate (R01956, EC 2.6.1.7). Catalysed by kynurenine---oxoglutarate transaminase / cysteine-S-conjugate beta-lyase / glutamine---phenylpyruvate transaminase: 109935627, 109936984; kynurenine/2-aminoadipate aminotransferase: aadat.
  3-Hydroxyanthranilate <=> Cinnavalininate. 2 3-Hydroxyanthranilate + 4 Oxygen <=> Cinnavalininate + 2 Superoxide + 2 Hydrogen peroxide + 2 H+ (R02670, EC 1.11.1.6). Catalysed by catalase: cat.
  Nicotinamide <=> 1-Methylnicotinamide. S-Adenosyl-L-methionine + Nicotinamide + H+ <=> S-Adenosyl-L-homocysteine + 1-Methylnicotinamide (R01269, EC 2.1.1.1). Catalysed by nicotinamide N-methyltransferase: 109914452.
  1-Methylnicotinamide <=> N1-Methyl-4-pyridone-5-carboxamide. 1-Methylnicotinamide + Oxygen + H2O <=> N1-Methyl-4-pyridone-5-carboxamide + Hydrogen peroxide + H+ (R04085, EC 1.2.3.1). Catalysed by aldehyde oxidase: 109935677.
  1-Methylnicotinamide <=> N1-Methyl-2-pyridone-5-carboxamide. 1-Methylnicotinamide + Oxygen + H2O <=> N1-Methyl-2-pyridone-5-carboxamide + Hydrogen peroxide + H+ (R08408, EC 1.2.3.1). Catalysed by aldehyde oxidase: 109935677.
  Nicotinate D-ribonucleotide <=> Deamino-NAD+. Deamino-NAD+ + H2O <=> AMP + Nicotinate D-ribonucleotide (R03004, EC 3.6.1.22, 3.6.1.9). Catalysed by ectonucleotide pyrophosphatase/phosphodiesterase family member 1/3: 109919650, 109933524; NAD+ diphosphatase: 109918092, nudt13 (109936852).
  Nicotinate D-ribonucleotide <=> Nicotinate D-ribonucleoside. Nicotinate D-ribonucleotide + H2O <=> Nicotinate D-ribonucleoside + Orthophosphate (R03346, EC 3.1.3.5). Catalysed by 5'-nucleotidase: 109915379, 109917191, 109920523, 109925366, 109927690; 5'-nucleotidase: nt5e.
  Nicotinate D-ribonucleoside <=> Nicotinate. Nicotinate D-ribonucleoside + Orthophosphate <=> Nicotinate + alpha-D-Ribose 1-phosphate + H+ (R02295, EC 2.4.2.1). Catalysed by purine-nucleoside phosphorylase: pnp6, pnp4a.
  Nicotinate D-ribonucleotide <=> Nicotinate D-ribonucleoside. Nicotinate D-ribonucleotide + ADP <=> Nicotinate D-ribonucleoside + ATP (R03347, EC 2.7.1.173). Catalysed by nicotinamide/nicotinate riboside kinase: 109911406, 109928631.
  NAD+ <=> Nicotinamide. NAD+ + H2O <=> Nicotinamide + ADP-ribose (R00102, EC 3.2.2.6). Catalysed by ADP-ribosyl cyclase 1: 109917306; ADP-ribosyl cyclase 2: 109917325; NAD(+) hydrolase SARM1: sarm1 (109921265).
  NAD+ <=> NADP+. ATP + NAD+ <=> ADP + NADP+ (R00104, EC 2.7.1.23). Catalysed by NAD+ kinase: 109912937, 109935743.
  NAD+ <=> Nicotinamide. NAD+ + Histone N6-acetyl-L-lysine + H2O <=> Nicotinamide + Histone-L-lysine + O-Acetyl-ADP-ribose + H+ (R10633, EC 2.3.1.286). Catalysed by NAD-dependent protein deacetylase sirtuin 1: sirt1 (109912079); NAD-dependent protein deacetylase sirtuin 3: sirt3 (109928812); NAD-dependent protein deacetylase/lipoamidase sirtuin 4: sirt4 (109928127); NAD-dependent protein deacetylase sirtuin 5: sirt5 (109925697); NAD-dependent protein deacetylase sirtuin 6: sirt6 (109911768); NAD-dependent protein deacetylase sirtuin 7: sirt7 (109913423).
  NAD+ <=> Nicotinamide. NAD+ + Protein N6-acetyl-L-lysine + H2O <=> Nicotinamide + Protein lysine + O-Acetyl-ADP-ribose + H+ (R10634, EC 2.3.1.286). Catalysed by NAD-dependent protein deacetylase sirtuin 1: sirt1; NAD-dependent protein deacetylase sirtuin 3: sirt3; NAD-dependent protein deacetylase/lipoamidase sirtuin 4: sirt4; NAD-dependent protein deacetylase sirtuin 5: sirt5; NAD-dependent protein deacetylase sirtuin 6: sirt6; NAD-dependent protein deacetylase sirtuin 7: sirt7.
  NAD+ <=> NADP+. NADPH + NAD+ + H+ <=> NADP+ + NADH + H+ (R13176, EC 7.1.1.1). Catalysed by proton-translocating NAD(P)+ transhydrogenase: 109915526, 109927376.
  dGDP <=> dGTP. dGTP + Pyruvate <=> dGDP + Phosphoenolpyruvate (R01858, EC 2.7.1.40). Catalysed by pyruvate kinase: 109918095.
  dGDP <=> dGMP. ATP + dGMP <=> ADP + dGDP (R02090, EC 2.7.4.8). Catalysed by guanylate kinase: 109933309.
  dCDP <=> dCMP. ATP + dCMP <=> ADP + dCDP (R01665, EC 2.7.4.14). Catalysed by UMP-CMP kinase: cmpk1; UMP-CMP kinase 2, mitochondrial: cmpk2.
  Links Enzyme N6-(lipoyl)lysine + 4-Methyl-2-oxopentanoate and [Dihydrolipoyllysine-residue (2-methylpropanoyl)transferase] S-(3-methylbutanoyl)dihydrolipoyllysine. 4-Methyl-2-oxopentanoate + Enzyme N6-(lipoyl)lysine <=> [Dihydrolipoyllysine-residue (2-methylpropanoyl)transferase] S-(3-methylbutanoyl)dihydrolipoyllysine + CO2 (R01702, EC 1.2.4.4). Catalysed by 2-oxoisovalerate dehydrogenase E1 component subunit alpha: bckdha; 2-oxoisovalerate dehydrogenase E1 component subunit beta: bckdhb.
  L-Arginine <=> N(omega)-Hydroxyarginine. L-Arginine + Oxygen + NADPH + H+ <=> N(omega)-Hydroxyarginine + NADP+ + H2O (R00558, EC 1.14.13.39). Catalysed by nitric-oxide synthase, brain: nos1 (109914181); nitric-oxide synthase, inducible: 109927199.
  N(omega)-Hydroxyarginine <=> Nitric oxide. NADPH + 2 N(omega)-Hydroxyarginine + 2 Oxygen + H+ <=> NADP+ + 2 Nitric oxide + 2 L-Citrulline + 2 H2O (R00111, EC 1.14.13.39). Catalysed by nitric-oxide synthase, brain: nos1; nitric-oxide synthase, inducible: 109927199.
  4-Guanidinobutanoate <=> 4-Aminobutanoate. L-Arginine + 4-Aminobutanoate <=> L-Ornithine + 4-Guanidinobutanoate (R01989, EC 2.1.4.1). Catalysed by glycine amidinotransferase: gatm.
  4-Aminobutanoate <=> Homocarnosine. Homocarnosine + H2O <=> 4-Aminobutanoate + L-Histidine (R01992, EC 3.4.13.18). Catalysed by cytosolic nonspecific dipeptidase: 109926834, cndp2.
  4-Guanidinobutanoate <=> 4-Aminobutanoate. 4-Guanidinobutanoate + H2O <=> 4-Aminobutanoate + Urea (R01990, EC 3.5.3.7). Catalysed by taurocyamine/4-guanidinobutanoate/3-guanidinopropanoate hydrolase: agmat (109927822).
  D-Arginine <=> 5-Guanidino-2-oxopentanoate. D-Arginine + H2O + Oxygen <=> 5-Guanidino-2-oxopentanoate + Ammonia + Hydrogen peroxide (R02923, EC 1.4.3.3). Catalysed by D-amino-acid oxidase: 109927903.
  L-Citrulline <=> L-Arginine. 2 L-Arginine + 4 Oxygen + 3 NADPH + 3 H+ <=> 2 Nitric oxide + 2 L-Citrulline + 3 NADP+ + 4 H2O (R00557, EC 1.14.13.39). Catalysed by nitric-oxide synthase, brain: nos1; nitric-oxide synthase, inducible: 109927199.
  Pyridoxal phosphate <=> Pyridoxamine phosphate. Pyridoxamine phosphate + H2O + Oxygen <=> Pyridoxal phosphate + Ammonia + Hydrogen peroxide (R00277, EC 1.4.3.5). Catalysed by pyridoxamine 5'-phosphate oxidase: pnpo.
  Pyridoxamine phosphate <=> Pyridoxamine. Pyridoxamine + Orthophosphate <=> Pyridoxamine phosphate + H2O (R02494, EC 3.1.3.74). Catalysed by pyridoxal phosphate phosphatase PHOSPHO2: phospho2.
  D-Gluconic acid <=> D-Glucono-1,5-lactone. D-Glucono-1,5-lactone + H2O <=> D-Gluconic acid (R01519, EC 3.1.1.17). Catalysed by gluconolactonase: 109917423, 109917430.
  D-Gluconic acid <=> 6-Phospho-D-gluconate. ATP + D-Gluconic acid <=> ADP + 6-Phospho-D-gluconate (R01737, EC 2.7.1.12). Catalysed by gluconokinase: 109932531.
  Tryptamine <=> Indole-3-acetaldehyde. Tryptamine + H2O + Oxygen <=> Indole-3-acetaldehyde + Ammonia + Hydrogen peroxide (R02173, EC 1.4.3.22, 1.4.3.4). Catalysed by monoamine oxidase: maoa, 109934577; diamine oxidase: aoc1 (109924491).
  17alpha-Hydroxyprogesterone <=> Androstenedione. 17alpha-Hydroxyprogesterone + [Reduced NADPH---hemoprotein reductase] + Oxygen <=> Androstenedione + Acetate + [Oxidized NADPH---hemoprotein reductase] + H2O (R08518, EC 1.14.14.32). Catalysed by steroid 17alpha-monooxygenase / 17alpha-hydroxyprogesterone deacetylase: cyp17a1.
  Androstenedione <=> 5alpha-Androstane-3,17-dione. 5alpha-Androstane-3,17-dione + NADP+ <=> Androstenedione + NADPH + H+ (R10242, EC 1.3.1.22). Catalysed by 3-oxo-5-alpha-steroid 4-dehydrogenase 1: srd5a1; 3-oxo-5-alpha-steroid 4-dehydrogenase 2: 109939020; 3-oxo-5-alpha-steroid 4-dehydrogenase 3 / polyprenol reductase: srd5a3.
  5alpha-Androstane-3,17-dione <=> Dihydrotestosterone. 5alpha-Androstane-3,17-dione + NADPH + H+ <=> Dihydrotestosterone + NADP+ (R13220, EC 1.1.1.64). Catalysed by testosterone 17beta-dehydrogenase (NADP+): hsd17b3.
  Androsterone <=> 5alpha-Androstane-3,17-dione. Androsterone + NAD+ <=> 5alpha-Androstane-3,17-dione + NADH + H+ (R02476, EC 1.1.1.-). Catalysed by 11-cis-retinol dehydrogenase / 3alpha-hydroxysteroid dehydrogenase: rdh5; retinol dehydrogenase / 3alpha-hydroxysteroid dehydrogenase: 109934857.
  Androsterone <=> Androsterone glucuronide. Androsterone + UDP-glucuronate <=> Androsterone glucuronide + UDP (R02478, EC 2.4.1.17). Catalysed by glucuronosyltransferase: 109912695, 109915024, 109926162, 109926163, 109926761, 109927091, 109930357, 109938079, 125485035.
  11beta-Hydroxyprogesterone <=> Corticosterone. 11beta-Hydroxyprogesterone + [Reduced NADPH---hemoprotein reductase] + Oxygen <=> Corticosterone + [Oxidized NADPH---hemoprotein reductase] + H2O (R03849, EC 1.14.14.16). Catalysed by steroid 21-monooxygenase: cyp21a2.
  Estrone <=> Estradiol-17beta. Estradiol-17beta + NAD+ <=> Estrone + NADH + H+ (R02352, EC 1.1.1.62). Catalysed by 17beta-estradiol 17-dehydrogenase / very-long-chain 3-oxoacyl-CoA reductase: hsd20b2 (109918324), 109922926; 17beta-estradiol 17-dehydrogenase / 3alpha(17beta)-hydroxysteroid dehydrogenase (NAD+): hsd17b2; 17beta-estradiol 17-dehydrogenase / 3beta-hydroxysteroid 3-dehydrogenase: hsd17b7.
  Estradiol-17beta <=> 19-Oxotestosterone. 19-Oxotestosterone + Oxygen + [Reduced NADPH---hemoprotein reductase] <=> Estradiol-17beta + Formate + [Oxidized NADPH---hemoprotein reductase] + H2O (R03087, EC 1.14.14.14). Catalysed by aromatase: cyp19a1a.
  19-Oxotestosterone <=> 19-Hydroxytestosterone. 19-Hydroxytestosterone + [Reduced NADPH---hemoprotein reductase] + Oxygen <=> 19-Oxotestosterone + [Oxidized NADPH---hemoprotein reductase] + 2 H2O (R04761, EC 1.14.14.14). Catalysed by aromatase: cyp19a1a.
  19-Hydroxytestosterone <=> Testosterone. Testosterone + [Reduced NADPH---hemoprotein reductase] + Oxygen <=> 19-Hydroxytestosterone + [Oxidized NADPH---hemoprotein reductase] + H2O (R02501, EC 1.14.14.14). Catalysed by aromatase: cyp19a1a.
  Testosterone <=> Androstenediol. Testosterone + H+ + NADH <=> Androstenediol + NAD+ (R02499, EC 1.1.1.145, 5.3.3.1). Catalysed by 3beta-hydroxy-Delta5-steroid dehydrogenase / steroid Delta-isomerase: hsd3b1.
  Estriol <=> 16alpha-Hydroxyestrone. Estriol + NAD+ <=> 16alpha-Hydroxyestrone + NADH + H+ (R04681, EC 1.1.1.62). Catalysed by 17beta-estradiol 17-dehydrogenase / very-long-chain 3-oxoacyl-CoA reductase: hsd20b2, 109922926; 17beta-estradiol 17-dehydrogenase / 3alpha(17beta)-hydroxysteroid dehydrogenase (NAD+): hsd17b2; 17beta-estradiol 17-dehydrogenase / 3beta-hydroxysteroid 3-dehydrogenase: hsd17b7.
  Estriol <=> 16alpha-Hydroxyestrone. Estriol + NADP+ <=> 16alpha-Hydroxyestrone + NADPH + H+ (R04682, EC 1.1.1.62). Catalysed by 17beta-estradiol 17-dehydrogenase / very-long-chain 3-oxoacyl-CoA reductase: hsd20b2, 109922926; 17beta-estradiol 17-dehydrogenase / 3alpha(17beta)-hydroxysteroid dehydrogenase (NAD+): hsd17b2; 17beta-estradiol 17-dehydrogenase / 3beta-hydroxysteroid 3-dehydrogenase: hsd17b7.
  Estrone <=> Estradiol-17beta. Estradiol-17beta + NADP+ <=> Estrone + NADPH + H+ (R02353, EC 1.1.1.62). Catalysed by 17beta-estradiol 17-dehydrogenase / very-long-chain 3-oxoacyl-CoA reductase: hsd20b2, 109922926; 17beta-estradiol 17-dehydrogenase / 3alpha(17beta)-hydroxysteroid dehydrogenase (NAD+): hsd17b2; 17beta-estradiol 17-dehydrogenase / 3beta-hydroxysteroid 3-dehydrogenase: hsd17b7.
  Estrone <=> 16alpha-Hydroxyestrone. Estrone + H+ + Oxygen + NADPH <=> 16alpha-Hydroxyestrone + NADP+ + H2O (R02356, EC 1.14.14.1). Catalysed by cytochrome P450 family 3 subfamily A: 109917931, 109922256, 125487134.
  Thymine <=> Thymidine. Thymidine + Orthophosphate <=> Thymine + 2-Deoxy-D-ribose 1-phosphate (R01570, EC 2.4.2.4). Catalysed by thymidine phosphorylase: 109913282.
  Thymidine <=> dTMP. ATP + Thymidine <=> ADP + dTMP (R01567, EC 2.7.1.21). Catalysed by thymidine kinase: tk1 (109910593), tk2 (109932703).
  dTMP <=> dTDP. dTDP + H2O <=> dTMP + Orthophosphate (R02092, EC 3.6.1.5). Catalysed by apyrase: entpd3, entpd1, 109913361.
  dTDP <=> dTTP. dTTP + H2O <=> dTDP + Orthophosphate (R02095, EC 3.6.1.5). Catalysed by apyrase: entpd3, entpd1, 109913361.
  dTTP <=> dTMP. dTTP + H2O <=> dTMP + Diphosphate (R11323, EC 3.6.1.9, 3.6.1.-). Catalysed by ectonucleotide pyrophosphatase/phosphodiesterase family member 1/3: 109919650, 109933524; putative bifunctional nucleoside triphosphate pyrophosphatase / methyltransferase: asmtl.
  Thymidine <=> dTMP. dTMP + H2O <=> Thymidine + Orthophosphate (R01569, EC 3.1.3.5, 3.1.3.89). Catalysed by 5'-nucleotidase: 109915379, 109917191, 109920523, 109925366, 109927690; 5'-deoxynucleotidase: hddc2; 5'-nucleotidase: nt5e.
  Thomsen-Friedenreich antigen <=> Sialyl T antigen. CMP-N-acetylneuraminate + Thomsen-Friedenreich antigen <=> CMP + Sialyl T antigen (R05913, EC 2.4.3.4). Catalysed by beta-galactoside alpha-2,3-sialyltransferase (sialyltransferase 4A): 109936145; beta-galactoside alpha-2,3-sialyltransferase (sialyltransferase 4B): st3gal2 (109914210), 109936721.
  Sialyl T antigen <=> (Gal)1 (GalNAc)1 (Neu5Ac)2 (Ser/Thr)1. CMP-N-acetylneuraminate + Sialyl T antigen <=> CMP + G00027 (R05914, EC 2.4.3.3, 2.4.3.7). Catalysed by N-acetylgalactosaminide alpha-2,6-sialyltransferase (sialyltransferase 7C): st6galnac3 (109913397); alpha-N-acetylgalactosaminide alpha-2,6-sialyltransferase (sialyltransferase 7B): st6galnac (109939003).
  (GalNAc)1 (GlcNAc)1 (Ser/Thr)1 <=> (Gal)1 (GalNAc)1 (GlcNAc)1 (Ser/Thr)1. UDP-D-galactose + G00031 <=> UDP + G00032 (R07628, EC 2.4.1.-). Catalysed by beta-1,4-galactosyltransferase 5: 109912806.
  Biotin <=> Biotinyl-5'-AMP. ATP + Biotin <=> Diphosphate + Biotinyl-5'-AMP (R01074, EC 6.3.4.10, 6.3.4.11, 6.3.4.15, 6.3.4.9). Catalysed by biotin---protein ligase: hlcs (109936700).
  Biotinyl-5'-AMP <=> Holo-[carboxylase]. Biotinyl-5'-AMP + Apo-[carboxylase] <=> AMP + Holo-[carboxylase] (R05145, EC 6.3.4.10, 6.3.4.11, 6.3.4.15, 6.3.4.9). Catalysed by biotin---protein ligase: hlcs.
  HCO3- <=> CO2. HCO3- + H+ <=> CO2 + H2O (R10092, EC 4.2.1.1). Catalysed by carbonic anhydrase: 109912431, 109917376, ca8 (109919481), ca12 (109933604), ca6 (109936196); carbonic anhydrase 4: 109914651.
  Starch <=> alpha-D-Glucose. Starch + H2O <=> D-Glucose + Starch (R01790, EC 3.2.1.3). Catalysed by maltase-glucoamylase: si.
  Starch <=> Dextrin. Starch <=> Dextrin + Maltose (R02112, EC 3.2.1.1). Catalysed by alpha-amylase: 109935415.
  Maltodextrin <=> Maltose. Maltodextrin + H2O <=> Maltose (R11262, EC 3.2.1.1). Catalysed by alpha-amylase: 109935415.
  Maltose <=> D-Glucose. Maltose + H2O <=> 2 D-Glucose (R00028, EC 3.2.1.20). Catalysed by maltase-glucoamylase: si; lysosomal alpha-glucosidase: gaa2, gaa; neutral alpha-glucosidase C: 109925408.
  S-Adenosyl-L-homocysteine <=> S-Adenosyl-L-methionine. S-Adenosyl-L-methionine + Glycine <=> S-Adenosyl-L-homocysteine + Sarcosine (R00367, EC 2.1.1.20). Catalysed by glycine N-methyltransferase: gnmt (109919411).
  6-Pyruvoyltetrahydropterin <=> 6-Lactoyl-5,6,7,8-tetrahydropterin. 6-Lactoyl-5,6,7,8-tetrahydropterin + NADP+ <=> 6-Pyruvoyltetrahydropterin + NADPH + H+ (R04285, EC 1.1.1.184, 1.1.1.21). Catalysed by aldehyde reductase: 109937165; carbonyl reductase 1: cbr1 (109933230).
  6-Lactoyl-5,6,7,8-tetrahydropterin <=> Tetrahydrobiopterin. Tetrahydrobiopterin + NADP+ <=> 6-Lactoyl-5,6,7,8-tetrahydropterin + NADPH + H+ (R01813, EC 1.1.1.153). Catalysed by sepiapterin reductase: 109923921.
  Tetrahydrobiopterin <=> Dihydrobiopterin. Dihydrobiopterin + NADH + H+ <=> Tetrahydrobiopterin + NAD+ (R01793, EC 1.5.1.34). Catalysed by dihydropteridine reductase: 109938112.
  7,8-Dihydrobiopterin <=> Sepiapterin. 7,8-Dihydrobiopterin + NADP+ <=> Sepiapterin + NADPH + H+ (R02975, EC 1.1.1.153, 1.1.1.184). Catalysed by sepiapterin reductase: 109923921; carbonyl reductase 1: cbr1.
  Tetrahydrobiopterin <=> Dihydrobiopterin. Dihydrobiopterin + NADPH + H+ <=> Tetrahydrobiopterin + NADP+ (R01794, EC 1.5.1.34). Catalysed by dihydropteridine reductase: 109938112.
  Tetrahydrobiopterin <=> 4a-Hydroxytetrahydrobiopterin. L-Phenylalanine + Tetrahydrobiopterin + Oxygen <=> L-Tyrosine + 4a-Hydroxytetrahydrobiopterin (R07211, EC 1.14.16.1). Catalysed by phenylalanine-4-hydroxylase: pah.
  4a-Hydroxytetrahydrobiopterin <=> Dihydrobiopterin. 4a-Hydroxytetrahydrobiopterin <=> Dihydrobiopterin + H2O (R04734, EC 4.2.1.96). Catalysed by 4a-hydroxytetrahydrobiopterin dehydratase: 109912335, 109930250.
  Tetrahydrobiopterin <=> 4a-Hydroxytetrahydrobiopterin. L-Tyrosine + Tetrahydrobiopterin + Oxygen <=> 3,4-Dihydroxy-L-phenylalanine + 4a-Hydroxytetrahydrobiopterin (R07212, EC 1.14.16.2). Catalysed by tyrosine 3-monooxygenase: th, th2.
  Tetrahydrobiopterin <=> 4a-Hydroxytetrahydrobiopterin. L-Tryptophan + Tetrahydrobiopterin + Oxygen <=> 5-Hydroxy-L-tryptophan + 4a-Hydroxytetrahydrobiopterin (R07213, EC 1.14.16.4). Catalysed by tryptophan 5-monooxygenase: 109927655, tph1a.
  Tetrahydrobiopterin <=> 6-(1'-Hydroxy-2'-oxopropyl)-tetrahydropterin. Tetrahydrobiopterin + NADP+ <=> 6-(1'-Hydroxy-2'-oxopropyl)-tetrahydropterin + NADPH + H+ (R11764, EC 1.1.1.21). Catalysed by aldehyde reductase: 109937165.
  6-(1'-Hydroxy-2'-oxopropyl)-tetrahydropterin <=> 6-Pyruvoyltetrahydropterin. 6-(1'-Hydroxy-2'-oxopropyl)-tetrahydropterin + NADP+ <=> 6-Pyruvoyltetrahydropterin + NADPH + H+ (R11763, EC 1.1.1.153). Catalysed by sepiapterin reductase: 109923921.
  Tetrahydrobiopterin <=> 7,8-Dihydrobiopterin. Tetrahydrobiopterin + NADP+ <=> 7,8-Dihydrobiopterin + NADPH + H+ (R11765, EC 1.5.1.3). Catalysed by dihydrofolate reductase: dhfr, zgc:153031.
  N-Acetylneuraminate <=> N-Acetyl-D-mannosamine. N-Acetylneuraminate <=> N-Acetyl-D-mannosamine + Pyruvate (R01811, EC 4.1.3.3). Catalysed by N-acetylneuraminate lyase: npl (109925634).
  Tyramine <=> 4-Hydroxyphenylacetaldehyde. Tyramine + H2O + Oxygen <=> 4-Hydroxyphenylacetaldehyde + Ammonia + Hydrogen peroxide (R02382, EC 1.4.3.21, 1.4.3.4). Catalysed by monoamine oxidase: maoa, 109934577; primary-amine oxidase: 109912274.
  Very-long-chain acyl-CoA <=> Very-long-chain trans-2,3-dehydroacyl-CoA. Very-long-chain acyl-CoA + NADP+ <=> Very-long-chain trans-2,3-dehydroacyl-CoA + NADPH + H+ (R10828, EC 1.3.1.93). Catalysed by very-long-chain enoyl-CoA reductase: 109916854.
  1,3-Diaminopropane <=> 3-Aminopropanal. 1,3-Diaminopropane + Oxygen + H2O <=> 3-Aminopropanal + Ammonia + Hydrogen peroxide (R03139, EC 1.4.3.21). Catalysed by primary-amine oxidase: 109912274.
  Sphinganine 1-phosphate <=> Ethanolamine phosphate. Sphinganine 1-phosphate <=> Ethanolamine phosphate + Hexadecanal (R02464, EC 4.1.2.27). Catalysed by sphinganine-1-phosphate aldolase: sgpl1.
  Ethanolamine phosphate <=> Acetaldehyde. Ethanolamine phosphate + H2O <=> Acetaldehyde + Ammonia + Orthophosphate (R00748, EC 4.2.3.2). Catalysed by ethanolamine-phosphate phospho-lyase: 109911531.
  Sphinganine <=> Dihydroceramide. Dihydroceramide + H2O <=> Fatty acid + Sphinganine (R06518, EC 3.5.1.23). Catalysed by dihydroceramidase: 109914160; acid ceramidase: asah1b; neutral ceramidase: asah2.
  Sphinganine <=> Sphinganine 1-phosphate. Sphinganine 1-phosphate + H2O <=> Sphinganine + Orthophosphate (R06520, EC 3.1.3.4). Catalysed by phospholipid phosphatase: 109912577, plpp3, plpp1a; sphingosine-1-phosphate phosphatase 1: sgpp1b (109914447); sphingosine-1-phosphate phosphotase 2: sgpp2 (109914278), 109919317.
  Phytosphingosine <=> Phytoceramide. Phytoceramide + H2O <=> Fatty acid + Phytosphingosine (R06528, EC 3.5.1.23). Catalysed by acid ceramidase: asah1b; neutral ceramidase: asah2.
  N-Acylsphingosine <=> Ceramide 1-phosphate. ATP + N-Acylsphingosine <=> ADP + Ceramide 1-phosphate (R01495, EC 2.7.1.138). Catalysed by ceramide kinase: cerk (109911504).
  N-Acylsphingosine <=> Sphingosine. Acyl-CoA + Sphingosine <=> CoA + N-Acylsphingosine (R01496, EC 2.3.1.291, 2.3.1.297). Catalysed by sphingoid base N-palmitoyltransferase: 109915855, 109926281, cers6; very-long-chain ceramide synthase: 109928905, cers3a, cers2a.
  Sphingosine <=> Psychosine. UDP-alpha-D-galactose + Sphingosine <=> UDP + Psychosine (R01928, EC 2.4.1.47). Catalysed by ceramide galactosyltransferase: 109916958, ugt8.
  Sphingosine <=> Sphingosine 1-phosphate. Sphingosine 1-phosphate + H2O <=> Sphingosine + Orthophosphate (R06521, EC 3.1.3.4). Catalysed by phospholipid phosphatase: 109912577, plpp3, plpp1a; sphingosine-1-phosphate phosphatase 1: sgpp1b; sphingosine-1-phosphate phosphotase 2: sgpp2, 109919317.
  Sphingosine <=> Psychosine. Psychosine + H2O <=> D-Galactose + Sphingosine (R13179, EC 3.2.1.46). Catalysed by galactosylceramidase: 109912864.
  N-Acylsphingosine <=> Glucosylceramide. Glucosylceramide + H2O <=> D-Glucose + N-Acylsphingosine (R01498, EC 3.2.1.45). Catalysed by glucosylceramidase: gba1 (109939139); non-lysosomal glucosylceramidase: gba2 (109911098).
  N-Acylsphingosine <=> Sphingomyelin. Sphingomyelin + H2O <=> N-Acylsphingosine + Choline phosphate (R02541, EC 3.1.4.12). Catalysed by sphingomyelin phosphodiesterase: smpd1 (109938350); sphingomyelin phosphodiesterase 2: smpd2b (109930966); sphingomyelin phosphodiesterase 3: smpd5 (109914497), smpd3 (109933109); sphingomyelin phosphodiesterase 4: smpd4 (109919416); ectonucleotide pyrophosphatase/phosphodiesterase family member 7: 109915752, 109935853.
  N-Acylsphingosine <=> Galactosylceramide. Galactosylceramide + H2O <=> D-Galactose + N-Acylsphingosine (R03617, EC 3.2.1.46). Catalysed by galactosylceramidase: 109912864.
  Galactosylceramide <=> GM4. Galactosylceramide + N-Acetylneuraminate <=> GM4 + H2O (R04018, EC 3.2.1.18). Catalysed by sialidase-1: neu1 (109932011); sialidase-2/3/4: neu4 (109918280), 109920023.
  Galactosylceramide <=> Sulfatide. Sulfatide + H2O <=> Galactosylceramide + Sulfate (R04856, EC 3.1.6.8). Catalysed by arylsulfatase A: arsa (109919190).
  N-Acylsphingosine <=> Ceramide 1-phosphate. Ceramide 1-phosphate + H2O <=> N-Acylsphingosine + Orthophosphate (R06522, EC 3.1.3.4). Catalysed by phospholipid phosphatase: 109912577, plpp3, plpp1a; sphingosine-1-phosphate phosphatase 1: sgpp1b; sphingosine-1-phosphate phosphotase 2: sgpp2, 109919317.
  N-Acylsphingosine <=> Sphingomyelin. N-Acylsphingosine + Phosphatidylcholine <=> Sphingomyelin + 1,2-Diacyl-sn-glycerol (R08969, EC 2.7.8.27). Catalysed by sphingomyelin synthase / ceramide phosphoethanolamine synthase / phosphatidylethanolamine phospholipase C: sgms1b (109915826), sgms2a (109931147).
  S-(Hydroxymethyl)glutathione <=> S-Formylglutathione. S-(Hydroxymethyl)glutathione + NAD+ <=> S-Formylglutathione + NADH + H+ (R06983, EC 1.1.1.284). Catalysed by S-(hydroxymethyl)glutathione dehydrogenase / alcohol dehydrogenase: 109921237.
  S-Formylglutathione <=> Formate. S-Formylglutathione + H2O <=> Formate + Glutathione (R00527, EC 3.1.2.12). Catalysed by S-formylglutathione hydrolase: esd (109935111).
  (GlcNAc)2 (Man)5 (Asn)1 <=> (GlcNAc)3 (Man)5 (Asn)1. UDP-N-acetyl-D-glucosamine + G00012 <=> UDP + G00013 (R05983, EC 2.4.1.101). Catalysed by alpha-1,3-mannosyl-glycoprotein beta-1,2-N-acetylglucosaminyltransferase: mgat1b (109922664).
  (GalNAc)2 (GlcA)1 (S)2 <=> DWA-2. G12336 + H2O <=> DWA-2 + N-Acetylgalactosamine 4-sulfate (R07825, EC 3.2.1.35). Catalysed by hyaluronoglucosaminidase: 109924060, hyal2a, 109927766, hyal6, 109928274, 109934026, 109935962, 109935966.
  Dopamine <=> 3,4-Dihydroxyphenylacetaldehyde. Dopamine + H2O + Oxygen <=> 3,4-Dihydroxyphenylacetaldehyde + Ammonia + Hydrogen peroxide (R04300, EC 1.4.3.21, 1.4.3.4). Catalysed by monoamine oxidase: maoa, 109934577; primary-amine oxidase: 109912274.
  Dopamine <=> 3-Methoxytyramine. S-Adenosyl-L-methionine + Dopamine <=> S-Adenosyl-L-homocysteine + 3-Methoxytyramine (R04301, EC 2.1.1.6). Catalysed by catechol O-methyltransferase: 109918079, 109934190, tomt (125483374).
  3-Methoxytyramine <=> 3-Methoxy-4-hydroxyphenylacetaldehyde. 3-Methoxytyramine + H2O + Oxygen <=> 3-Methoxy-4-hydroxyphenylacetaldehyde + Hydrogen peroxide + Ammonia (R04890, EC 1.4.3.4). Catalysed by monoamine oxidase: maoa, 109934577.
  Homovanillate <=> 3,4-Dihydroxyphenylacetate. S-Adenosyl-L-methionine + 3,4-Dihydroxyphenylacetate <=> S-Adenosyl-L-homocysteine + Homovanillate (R03304, EC 2.1.1.6). Catalysed by catechol O-methyltransferase: 109918079, 109934190, tomt.
  gamma-L-Glutamyl-L-cysteine <=> 5-Oxoproline + L-Cysteine (R02743, EC 4.3.2.9). Catalysed by gamma-glutamylcyclotransferase: 109924666.
  Propanoate <=> Propanoyl-CoA. ATP + Propanoate + CoA <=> AMP + Diphosphate + Propanoyl-CoA (R00925, EC 6.2.1.1, 6.2.1.17). Catalysed by acetyl-CoA synthetase: acss2, 109919749, 109935598; propionyl-CoA synthetase: acss3 (109918000).
  D-Tagatose 6-phosphate <=> D-Tagatose 1,6-bisphosphate. D-Tagatose 6-phosphate + ATP <=> D-Tagatose 1,6-bisphosphate + ADP (R03236, EC 2.7.1.11). Catalysed by 6-phosphofructokinase 1: 109911438, pfkpa.
  D-Tagatose 6-phosphate <=> D-Tagatose 1,6-bisphosphate. CTP + D-Tagatose 6-phosphate <=> CDP + D-Tagatose 1,6-bisphosphate (R03237, EC 2.7.1.11). Catalysed by 6-phosphofructokinase 1: 109911438, pfkpa.
  D-Tagatose 6-phosphate <=> D-Tagatose 1,6-bisphosphate. UTP + D-Tagatose 6-phosphate <=> UDP + D-Tagatose 1,6-bisphosphate (R03238, EC 2.7.1.11). Catalysed by 6-phosphofructokinase 1: 109911438, pfkpa.
  D-Tagatose 6-phosphate <=> D-Tagatose 1,6-bisphosphate. ITP + D-Tagatose 6-phosphate <=> IDP + D-Tagatose 1,6-bisphosphate (R03239, EC 2.7.1.11). Catalysed by 6-phosphofructokinase 1: 109911438, pfkpa.
  D-myo-Inositol 1,4,5-trisphosphate <=> 1D-myo-Inositol 1,4-bisphosphate. D-myo-Inositol 1,4,5-trisphosphate + H2O <=> 1D-myo-Inositol 1,4-bisphosphate + Orthophosphate (R03394, EC 3.1.3.56). Catalysed by inositol polyphosphate 5-phosphatase INPP5A: inpp5a; inositol polyphosphate 5-phosphatase INPP5J/K: inpp5ka, 109931760.
  1D-myo-Inositol 1,4-bisphosphate <=> myo-Inositol 4-phosphate. 1D-myo-Inositol 1,4-bisphosphate + H2O <=> myo-Inositol 4-phosphate + Orthophosphate (R03393, EC 3.1.3.57). Catalysed by inositol polyphosphate 1-phosphatase: 109925469, 109933224.
  myo-Inositol 4-phosphate <=> myo-Inositol. myo-Inositol 4-phosphate + H2O <=> myo-Inositol + Orthophosphate (R01186, EC 3.1.3.25). Catalysed by myo-inositol-1(or 4)-monophosphatase: impa1, impa2.
  D-myo-Inositol 1,4,5-trisphosphate <=> 1D-myo-Inositol 1,3,4,5-tetrakisphosphate. 1D-myo-Inositol 1,3,4,5-tetrakisphosphate + H2O <=> D-myo-Inositol 1,4,5-trisphosphate + Orthophosphate (R03434, EC 3.1.3.62). Catalysed by multiple inositol-polyphosphate phosphatase / 2,3-bisphosphoglycerate 3-phosphatase: minpp1b.
  1D-myo-Inositol 1,3,4,5-tetrakisphosphate <=> 1D-myo-Inositol 1,3,4-trisphosphate. ATP + 1D-myo-Inositol 1,3,4-trisphosphate <=> ADP + 1D-myo-Inositol 1,3,4,5-tetrakisphosphate (R03428, EC 2.7.1.159). Catalysed by inositol-1,3,4-trisphosphate 5/6-kinase / inositol-tetrakisphosphate 1-kinase: 109929038.
  D-myo-Inositol 1,4,5-trisphosphate <=> 1D-myo-Inositol 1,4,5,6-tetrakisphosphate. ATP + D-myo-Inositol 1,4,5-trisphosphate <=> ADP + 1D-myo-Inositol 1,4,5,6-tetrakisphosphate (R05800, EC 2.7.1.151). Catalysed by inositol-polyphosphate multikinase: ipmkb.
  1D-myo-Inositol 1,4,5,6-tetrakisphosphate <=> 1D-myo-Inositol 1,3,4,5,6-pentakisphosphate. ATP + 1D-myo-Inositol 1,4,5,6-tetrakisphosphate <=> ADP + 1D-myo-Inositol 1,3,4,5,6-pentakisphosphate (R05801, EC 2.7.1.151). Catalysed by inositol-polyphosphate multikinase: ipmkb.
  Putrescine <=> 4-Aminobutyraldehyde. Putrescine + Oxygen + H2O <=> 4-Aminobutyraldehyde + Ammonia + Hydrogen peroxide (R01151, EC 1.4.3.22). Catalysed by diamine oxidase: aoc1.
  4-Aminobutyraldehyde <=> 4-Aminobutanoate. 4-Aminobutyraldehyde + NADP+ + H2O <=> 4-Aminobutanoate + NADPH + H+ (R01986, EC 1.2.1.3). Catalysed by aldehyde dehydrogenase (NAD+): 109919973, 109928755, 109934852; aldehyde dehydrogenase family 9 member A1: aldh9a1a.1; aldehyde dehydrogenase family 7 member A1: 109914520.
  4-Aminobutyraldehyde <=> 4-Aminobutanoate. 4-Aminobutyraldehyde + NAD+ + H2O <=> 4-Aminobutanoate + NADH + H+ (R02549, EC 1.2.1.3). Catalysed by aldehyde dehydrogenase (NAD+): 109919973, 109928755, 109934852; aldehyde dehydrogenase family 9 member A1: aldh9a1a.1; aldehyde dehydrogenase family 7 member A1: 109914520.
  N-Methylputrescine <=> 1-Methylpyrrolinium. N-Methylputrescine + Oxygen + H+ <=> 1-Methylpyrrolinium + Hydrogen peroxide + Ammonia (R04027, EC 1.4.3.21). Catalysed by primary-amine oxidase: 109912274.
  Putrescine <=> N-Acetylputrescine. Acetyl-CoA + Putrescine <=> CoA + N-Acetylputrescine (R01154, EC 2.3.1.57). Catalysed by diamine N-acetyltransferase: 109937441, 125487859.
